One subsystem of iYL1228 strain model KP9722, a genome-scale metabolic model of Klebsiella pneumoniae strain KP9722: 4 reactions and 2 genes.

1. Acetolactate decarboxylase, EC 4.1.1.5
   (S)-2-Acetolactate + H+ => R Acetoin C4H8O2 + CO2  (cytosol)
   Genes: KPN_02059

2. Acetoin dehydrogenase, EC 1.1.1.303
   R Acetoin C4H8O2 + NAD+ => Diacetyl C4H6O2 + H+ + NADH  (cytosol)
   Genes: KPN_02061

3. Acetoin dehydrogenase
   R Acetoin C4H8O2 + NADP+ => Diacetyl C4H6O2 + H+ + NADPH  (cytosol)
   Genes: KPN_02061

4. R R  butanediol dehydrogenase, EC 1.1.1.4
   R R 2 3 Butanediol C4H10O2 + NAD+ <=> R Acetoin C4H8O2 + H+ + NADH  (cytosol)

Genes: KPN_02059, KPN_02061

Subsystem: Butanoate Metabolism